# O-Antigen nucleotide sugar biosynthesis - Thermomonas sp. XSG
KEGG pathway thex00541
Organism: Thermomonas sp. XSG (Prokaryotes > Bacteria > other Gammaproteobacteria > Thermomonas)
Derived from the reference map by orthology, which does not show that the pathway is active here.
Only part of this genome's gene assignments is listed here.
Class: Metabolism > Glycan biosynthesis and metabolism

## dTDP-L-Rha biosynthesis, Glc-1P => dTDP-L-Rha (module M00793, complete in this genome)
1) D-Glucose 1-phosphate => dTDP-glucose. dTTP + D-Glucose 1-phosphate <=> Diphosphate + dTDP-glucose (R02328, EC 2.7.7.24). Catalysed by glucose-1-phosphate thymidylyltransferase: rfbA (ICG51_000626).
2) dTDP-glucose => dTDP-4-oxo-6-deoxy-D-glucose. dTDP-glucose <=> dTDP-4-oxo-6-deoxy-D-glucose + H2O (R06513, EC 4.2.1.46). Catalysed by dTDP-glucose 4,6-dehydratase: rfbB (ICG51_000627).
3) dTDP-4-oxo-6-deoxy-D-glucose <=> dTDP-4-dehydro-beta-L-rhamnose (R06514, EC 5.1.3.13). Catalysed by dTDP-4-dehydrorhamnose 3,5-epimerase: rfbC (ICG51_000625).
4) dTDP-4-dehydro-beta-L-rhamnose => dTDP-L-rhamnose. dTDP-L-rhamnose + NADP+ <=> dTDP-4-dehydro-beta-L-rhamnose + NADPH + H+ (R02777, EC 1.1.1.133). Catalysed by dTDP-4-dehydrorhamnose reductase: rfbD (ICG51_000624).

## CMP-KDO biosynthesis, ribulose-5P => CMP-KDO (module M00063, complete in this genome)
1) D-Ribulose 5-phosphate <=> D-Arabinose 5-phosphate. Reaction R01530.
2) D-Arabinose 5-phosphate => 3-Deoxy-D-manno-octulosonate 8-phosphate. 3-Deoxy-D-manno-octulosonate 8-phosphate + Orthophosphate <=> Phosphoenolpyruvate + D-Arabinose 5-phosphate + H2O (R03254, EC 2.5.1.55). Catalysed by 2-dehydro-3-deoxyphosphooctonate aldolase (KDO 8-P synthase): kdsA (ICG51_000698).
3) 3-Deoxy-D-manno-octulosonate 8-phosphate => 3-Deoxy-D-manno-octulosonate. Reaction R03350.
4) 3-Deoxy-D-manno-octulosonate => CMP-3-deoxy-D-manno-octulosonate. CTP + 3-Deoxy-D-manno-octulosonate <=> Diphosphate + CMP-3-deoxy-D-manno-octulosonate (R03351, EC 2.7.7.38). Catalysed by 3-deoxy-manno-octulosonate cytidylyltransferase (CMP-KDO synthetase): kdsB (ICG51_002728).

## Further reactions
- UDP-glucose => UDP-glucuronate. UDP-glucose + H2O + 2 NAD+ <=> UDP-glucuronate + 2 NADH + 2 H+ (R00286, EC 1.1.1.22). Catalysed by UDPglucose 6-dehydrogenase: ICG51_002752.
- dTDP-4-oxo-6-deoxy-D-glucose => dTDP-4-amino-4,6-dideoxy-D-galactose. dTDP-4-amino-4,6-dideoxy-D-galactose + 2-Oxoglutarate <=> dTDP-4-oxo-6-deoxy-D-glucose + L-Glutamate (R04438, EC 2.6.1.59). Catalysed by dTDP-4-amino-4,6-dideoxygalactose transaminase: rffA (ICG51_001754).
- UDP-N-acetyl-alpha-D-glucosamine <=> UDP-N-acetyl-D-mannosamine (R00420, EC 5.1.3.14). Catalysed by UDP-N-acetylglucosamine 2-epimerase (non-hydrolysing): wecB (ICG51_001751).
- D-Glucose 1-phosphate <=> UDP-glucose. UTP + D-Glucose 1-phosphate <=> Diphosphate + UDP-glucose (R00289, EC 2.7.7.9). Catalysed by UTP--glucose-1-phosphate uridylyltransferase: galU (ICG51_000134).
- N-Acetyl-alpha-D-glucosamine 1-phosphate => UDP-N-acetyl-alpha-D-glucosamine. UTP + N-Acetyl-alpha-D-glucosamine 1-phosphate <=> Diphosphate + UDP-N-acetyl-alpha-D-glucosamine (R00416, EC 2.7.7.23). Catalysed by bifunctional UDP-N-acetylglucosamine pyrophosphorylase / glucosamine-1-phosphate N-acetyltransferase: glmU (ICG51_001150).

## Modules complete in this genome
- CMP-KDO biosynthesis, ribulose-5P => CMP-KDO (M00063)
- dTDP-L-Rha biosynthesis, Glc-1P => dTDP-L-Rha (M00793)
